Butanoate metabolism in Staphylococcus aureus subsp aureus 21269
Subsystem of AGORA2 Staphylococcus aureus subsp aureus 21269, a genome-scale metabolic model of Staphylococcus aureus subsp aureus 21269, version 2.01. It holds 5 reactions and 5 genes.

- (S)-2-Acetolactate + H+ => (R)-Acetoin + CO2 in the cytosol. acetolactate decarboxylase (EC 4.1.1.5), encoded by SA21269_RS07960 or SA21269_RS14710. MetaNetX MNXR79588.
- (R)-Acetoin + CoA + NAD+ <=> Acetaldehyde + Acetyl-CoA + H+ + NADH in the cytosol. acetoin dehydrogenase complex (EC 2.3.1.190), no gene assigned. MetaNetX MNXR9077.
- R R 2 3 Butanediol + NAD+ <=> (R)-Acetoin + H+ + NADH in the cytosol. R R butanediol dehydrogenase (EC 1.1.1.4), encoded by SA21269_RS15935. MetaNetX MNXR79587.
- crotonoyl-CoA(4-) + H+ + NADH <=> Butanoyl-CoA + NAD+ in the cytosol. acyl-CoA dehydrogenase (butanoyl-CoA) (EC 1.3.8.1), encoded by SA21269_RS08210 or SA21269_RS15685. MetaNetX MNXR410.
- H+ + trans-Hex-2-enoyl-CoA + NADH <=> Hexanoyl-CoA (n-C6:0CoA) + NAD+ in the cytosol. acyl-CoA dehydrogenase (hexanoyl-CoA) (EC 1.3.8.1), encoded by SA21269_RS08210 or SA21269_RS15685. MetaNetX MNXR413.

Genes: SA21269_RS07960, SA21269_RS14710, SA21269_RS08210, SA21269_RS15685, SA21269_RS15935